One subsystem of 1055532.3 (emmamglass/PATHGENN), a genome-scale metabolic model of Helicobacter pylori Aklavik86: 3 reactions and 3 genes.
The model file names no subsystems; reactions are grouped by the subsystem or pathway that their identifiers have in BiGG, VMH, KEGG or MetaCyc, so a group may be only a fragment of its pathway.
Gene identifiers with a prefix, such as hex:HPF57_0530, appear to be sequence matches in KEGG and can belong to other species.

reaction | equation | compartment | EC | gene rule | PMID
Plasmanylcholine 2-acylhydrolase | 1-Radyl-2-acyl-sn-glycero-3-phosphocholine + H2O <=> Carboxylic acid + 1-Alkyl-sn-glycero-3-phosphocholine + H+ | cytosol | 3.1.1.4 | hex:HPF57_0530 or hac:Hac_0820 | -
Plasmenylethanolamine 2-acylhydrolase | Plasmenylethanolamine + H2O <=> 1-Alkenylglycerophosphoethanolamine + Carboxylic acid + H+ | cytosol | 3.1.1.4 | hex:HPF57_0530 or hac:Hac_0820 | -
R07385 | H2O + Plasmenylethanolamine <=> Aminoethanol + 2-Acyl-1-(1-alkenyl)-sn-glycero-3-phosphate + H+ | cytosol | 3.1.4.4 | hmr:Hipma_0927 | -

Genes: hex:HPF57_0530, hac:Hac_0820, hmr:Hipma_0927

Subsystem: Ether lipid metabolism